Aminoacyl-tRNA biosynthesis in an organism or community that the file does not name
Subsystem of aferrooxidans (SophiaSantos/DesignOptimizationMicrobialCommunities), a genome-scale metabolic model of an organism or community that the file does not name. It holds 21 reactions.
The model file names no subsystems; reactions are grouped by the subsystem or pathway that their identifiers have in BiGG, VMH, KEGG or MetaCyc, so a group may be only a fragment of its pathway.

1. ATP + L-Isoleucine + tRNA(Ile) => AMP + Diphosphate + L-Isoleucyl-tRNA(Ile) (R03656__cytop)
   L-Isoleucine + ATP + tRNA(Ile) + H+ → Diphosphate + L-Isoleucyl-tRNA(Ile) + AMP  (cytoplasmic)

2. ATP + L-Tryptophan + tRNA(Trp) => AMP + Diphosphate + L-Tryptophanyl-tRNA(Trp) (R03664__cytop)
   L-Tryptophan + tRNA(Trp) + ATP + H+ → Diphosphate + AMP + L-Tryptophanyl-tRNA(Trp)  (cytoplasmic)

3. tRNA(Asp) + L-Aspartate + ATP => L-Aspartyl-tRNA(Asp) + Diphosphate + AMP (R05577__cytop)
   tRNA(Asp) + L-Aspartate + ATP → Diphosphate + L-Aspartyl-tRNA(Asp) + AMP  (cytoplasmic)

4. ATP + L-Tyrosine + tRNA(Tyr) => AMP + Diphosphate + L-Tyrosyl-tRNA(Tyr) (R02918__cytop)
   tRNA(Tyr) + ATP + L-Tyrosine + H+ → Diphosphate + AMP + L-Tyrosyl-tRNA(Tyr)  (cytoplasmic)

5. ATP + L-Serine + tRNA(Ser) => AMP + Diphosphate + L-Seryl-tRNA(Ser) (R03662__cytop)
   L-Serine + tRNA(Ser) + ATP + H+ → Diphosphate + AMP + L-Seryl-tRNA(Ser)  (cytoplasmic)

6. ATP + L-Methionine + tRNA(Met) => AMP + Diphosphate + L-Methionyl-tRNA (R03659__cytop)
   L-Methionine + tRNA(Met) + ATP → Diphosphate + AMP + L-Methionyl-tRNA  (cytoplasmic)

7. ATP + L-Valine + tRNA(Val) => AMP + Diphosphate + L-Valyl-tRNA(Val) (R03665__cytop)
   tRNA(Val) + L-Valine + ATP + H+ → Diphosphate + L-Valyl-tRNA(Val) + AMP  (cytoplasmic)

8. ATP + Glycine + tRNA(Gly) => AMP + Diphosphate + Glycyl-tRNA(Gly) (R03654__cytop)
   Glycine + tRNA(Gly) + ATP + H+ → Diphosphate + Glycyl-tRNA(Gly) + AMP  (cytoplasmic)

9. ATP + L-Phenylalanine + tRNA(Phe) => AMP + Diphosphate + L-Phenylalanyl-tRNA(Phe) (R03660__cytop)
   L-Phenylalanine + ATP + tRNA(Phe) + H+ → Diphosphate + AMP + L-Phenylalanyl-tRNA(Phe)  (cytoplasmic)

10. ATP + L-Threonine + tRNA(Thr) => AMP + Diphosphate + L-Threonyl-tRNA(Thr) (R03663__cytop)
   L-Threonine + tRNA(Thr) + ATP + H+ → Diphosphate + AMP + L-Threonyl-tRNA(Thr)  (cytoplasmic)

11. ATP + L-Leucine + tRNA(Leu) => AMP + Diphosphate + L-Leucyl-tRNA (R03657__cytop)
   L-Leucine + ATP + tRNA(Leu) + H+ → Diphosphate + AMP + L-Leucyl-tRNA  (cytoplasmic)

12. ATP + L-Arginine + tRNA(Arg) => AMP + Diphosphate + L-Arginyl-tRNA(Arg) (R03646__cytop)
   ATP + L-Arginine + tRNA(Arg) + 2 H+ → Diphosphate + L-Arginyl-tRNA(Arg) + AMP  (cytoplasmic)

13. L-Aspartate:tRNAAsp ligase (AMP-forming) (R03647__cytop)
   tRNA(Asn) + L-Aspartate + ATP → Diphosphate + L-Aspartyl-tRNA(Asn) + AMP  (cytoplasmic)

14. Asp-tRNA(Asn):L-glutamine amido-ligase (ADP-forming) (R04212__cytop)
   L-Glutamine + L-Aspartyl-tRNA(Asn) + ATP + H2O + H+ → ADP + L-Asparaginyl-tRNA(Asn) + Orthophosphate + L-Glutamate  (cytoplasmic)

15. L-Glutamate:tRNA(Gln) ligase (AMP-forming) (R03651__cytop)
   ATP + L-Glutamate + tRNA(Gln) → L-Glutamyl-tRNA(Gln) + Diphosphate + AMP  (cytoplasmic)

16. glutamyl-tRNA(Gln) amidotransferase (R03905__cytop)
   L-Glutamyl-tRNA(Gln) + L-Glutamine + ATP + H2O + H+ → Glutaminyl-tRNA + ADP + Orthophosphate + L-Glutamate  (cytoplasmic)

17. ATP + L-Lysine + tRNA(Lys) => AMP + Diphosphate + L-Lysyl-tRNA (R03658__cytop)
   L-Lysine + tRNA(Lys) + ATP + H+ → L-Lysyl-tRNA + Diphosphate + AMP  (cytoplasmic)

18. ATP + L-Cysteine + tRNA(Cys) => AMP + Diphosphate + L-Cysteinyl-tRNA(Cys) (R03650__cytop)
   L-Cysteine + tRNA(Cys) + ATP + H+ → Diphosphate + L-Cysteinyl-tRNA(Cys) + AMP  (cytoplasmic)

19. ATP + L-Proline + tRNA(Pro) => AMP + Diphosphate + L-Prolyl-tRNA(Pro) (R03661__cytop)
   tRNA(Pro) + ATP + L-Proline + H+ → Diphosphate + AMP + L-Prolyl-tRNA(Pro)  (cytoplasmic)

20. ATP + L-Alanine + tRNA(Ala) => AMP + Diphosphate + L-Alanyl-tRNA (R03038__cytop)
   L-Alanine + tRNA(Ala) + ATP + H+ → L-Alanyl-tRNA + Diphosphate + AMP  (cytoplasmic)

21. ATP + L-Histidine + tRNA(His) => AMP + Diphosphate + L-Histidyl-tRNA(His) (R03655__cytop)
   L-Histidine + tRNA(His) + ATP + H+ → Diphosphate + L-Histidyl-tRNA(His) + AMP  (cytoplasmic)